Biosynthesis of cofactors - Rhizobium sp. Kim5 (part 1 of 2)
KEGG pathway rhk01240
Organism: Rhizobium sp. Kim5 (Prokaryotes > Bacteria > Alphaproteobacteria > Rhizobium)
Genes are placed on KEGG's reference pathway by orthology. The organism may not use every step.
Class: Pathway map

Cobalamin biosynthesis, aerobic, uroporphyrinogen III => precorrin 2 => cobyrinate a,c-diamide (module M00925, complete in this genome)
1. Uroporphyrinogen III => Precorrin 2. 2 S-Adenosyl-L-methionine + Uroporphyrinogen III <=> 2 S-Adenosyl-L-homocysteine + Precorrin 2 (R03194, EC 2.1.1.107). Catalysed by uroporphyrin-III C-methyltransferase / precorrin-2 dehydrogenase / sirohydrochlorin ferrochelatase: cysG (Kim5_CH02122); uroporphyrin-III C-methyltransferase: cobA (Kim5_CH02612).
2. Precorrin 2 => Precorrin 3A. S-Adenosyl-L-methionine + Precorrin 2 <=> S-Adenosyl-L-homocysteine + Precorrin 3A + H+ (R03948, EC 2.1.1.130). Catalysed by precorrin-2/cobalt-factor-2 C20-methyltransferase: cobI (Kim5_PB00445).
3. Precorrin 3A => Precorrin 3B. Precorrin 3A + Oxygen + NADH + H+ <=> Precorrin 3B + NAD+ + H2O (R05217, EC 1.14.13.83). Catalysed by precorrin-3B synthase: cobG (Kim5_PB00447).
4. Precorrin 3B => Precorrin 4. S-Adenosyl-L-methionine + Precorrin 3B <=> S-Adenosyl-L-homocysteine + Precorrin 4 (R05180, EC 2.1.1.131). Catalysed by precorrin-3B C17-methyltransferase / cobalt-factor III methyltransferase: cobJ (Kim5_PB00444).
5. Precorrin 4 => Precorrin 5. S-Adenosyl-L-methionine + Precorrin 4 <=> S-Adenosyl-L-homocysteine + Precorrin 5 (R05181, EC 2.1.1.133). Catalysed by precorrin-4/cobalt-precorrin-4 C11-methyltransferase: cobM (Kim5_PB00441).
6. Precorrin 5 => Precorrin 6X. Precorrin 6X + Acetate + S-Adenosyl-L-homocysteine <=> Precorrin 5 + S-Adenosyl-L-methionine + H2O (R05219, EC 2.1.1.152). Catalysed by precorrin-6A synthase: cobF (Kim5_PB00448).
7. Precorrin 6X => Precorrin 6Y. Precorrin 6Y + NADP+ <=> Precorrin 6X + NADPH + H+ (R05150, EC 1.3.1.54). Catalysed by precorrin-6A/cobalt-precorrin-6A reductase: cobK (Kim5_PB00443).
8. Precorrin 6Y => Precorrin 8X. 2 S-Adenosyl-L-methionine + Precorrin 6Y <=> 2 S-Adenosyl-L-homocysteine + Precorrin 8X + CO2 (R05149, EC 2.1.1.132). Catalysed by precorrin-6B C5,15-methyltransferase / cobalt-precorrin-6B C5,C15-methyltransferase: cobL (Kim5_PB00442).
9. Precorrin 8X <=> Hydrogenobyrinate (R05177, EC 5.4.99.61). Catalysed by precorrin-8X/cobalt-precorrin-8 methylmutase: cobH (Kim5_PB00446).
10. Hydrogenobyrinate => Hydrogenobyrinate a,c diamide. Hydrogenobyrinate + 2 L-Glutamine + 2 ATP + 2 H2O <=> Hydrogenobyrinate a,c diamide + 2 Orthophosphate + 2 L-Glutamate + 2 ADP (R05224, EC 6.3.5.9). Catalysed by cobyrinic acid a,c-diamide synthase: cobB (Kim5_CH02611).
11. Hydrogenobyrinate a,c diamide => Cob(II)yrinate a,c diamide. Hydrogenobyrinate a,c diamide + Cobalt ion + ATP + H2O <=> Cob(II)yrinate a,c diamide + Orthophosphate + ADP + H+ (R05227, EC 6.6.1.2). Catalysed by cobaltochelatase CobN: cobN (Kim5_CH02618); cobaltochelatase CobS: cobS-1 (Kim5_CH04172); cobaltochelatase CobT: cobT-1 (Kim5_CH04171).

Pyrimidine ribonucleotide biosynthesis, UMP => UDP/UTP,CDP/CTP (module M00052, complete in this genome)
1. UMP <=> UDP. ATP + UMP <=> ADP + UDP (R00158, EC 2.7.4.22). Catalysed by uridylate kinase: pyrH (Kim5_CH02071).
2. UDP <=> UTP. ATP + UDP <=> ADP + UTP (R00156, EC 2.7.4.6). Catalysed by nucleoside-diphosphate kinase: ndk (Kim5_CH01599).
3. UTP => CTP. ATP + UTP + Ammonia <=> ADP + Orthophosphate + CTP (R00571, EC 6.3.4.2). Catalysed by CTP synthase: pyrG (Kim5_CH02298). Alternatively: ATP + UTP + L-Glutamine + H2O <=> ADP + Orthophosphate + CTP + L-Glutamate (R00573, EC 6.3.4.2). Catalysed by CTP synthase: pyrG.
4. CTP <=> CDP. ATP + CDP <=> ADP + CTP (R00570, EC 2.7.4.6). Catalysed by nucleoside-diphosphate kinase: ndk.

NAD biosynthesis, aspartate => quinolinate => NAD (module M00115, complete in this genome)
1. L-Aspartate => Iminoaspartate. L-Aspartate + Oxygen <=> Iminoaspartate + Hydrogen peroxide (R00481, EC 1.4.3.16). Catalysed by L-aspartate oxidase: nadB (Kim5_PB00432).
2. Iminoaspartate => Quinolinate. Quinolinate + 2 H2O + Orthophosphate <=> Iminoaspartate + Glycerone phosphate (R04292, EC 2.5.1.72). Catalysed by quinolinate synthase: nadA (Kim5_PB00433).
3. Quinolinate => Nicotinate D-ribonucleotide. Nicotinate D-ribonucleotide + Diphosphate + CO2 <=> Quinolinate + 5-Phospho-alpha-D-ribose 1-diphosphate (R03348, EC 2.4.2.19). Catalysed by nicotinate-nucleotide pyrophosphorylase (carboxylating): nadC (Kim5_PB00431).
4. Nicotinate D-ribonucleotide => Deamino-NAD+. ATP + Nicotinate D-ribonucleotide <=> Diphosphate + Deamino-NAD+ (R03005, EC 2.7.7.18). Catalysed by nicotinate-nucleotide adenylyltransferase: nadD (Kim5_CH04438).
5. Deamino-NAD+ => NAD+. ATP + Deamino-NAD+ + Ammonia <=> AMP + Diphosphate + NAD+ (R00189, EC 6.3.1.5). Catalysed by NAD+ synthase: nadE-1 (Kim5_CH01347), nadE-2 (Kim5_CH02490).

Coenzyme A biosynthesis, pantothenate => CoA (module M00120, complete in this genome)
1. Pantothenate => D-4'-Phosphopantothenate. ATP + Pantothenate <=> ADP + D-4'-Phosphopantothenate (R03018, EC 2.7.1.33). Catalysed by type I pantothenate kinase: coaA (Kim5_CH00040).
2. D-4'-Phosphopantothenate => (R)-4'-Phosphopantothenoyl-L-cysteine. CTP + D-4'-Phosphopantothenate + L-Cysteine <=> CMP + Diphosphate + (R)-4'-Phosphopantothenoyl-L-cysteine (R04231, EC 6.3.2.5). Catalysed by phosphopantothenoylcysteine decarboxylase / phosphopantothenate---cysteine ligase: coaBC (Kim5_CH00360).
3. (R)-4'-Phosphopantothenoyl-L-cysteine => Pantetheine 4'-phosphate. (R)-4'-Phosphopantothenoyl-L-cysteine <=> Pantetheine 4'-phosphate + CO2 (R03269, EC 4.1.1.36). Catalysed by phosphopantothenoylcysteine decarboxylase / phosphopantothenate---cysteine ligase: coaBC.
4. Pantetheine 4'-phosphate => Dephospho-CoA. ATP + Pantetheine 4'-phosphate <=> Diphosphate + Dephospho-CoA (R03035, EC 2.7.7.3). Catalysed by pantetheine-phosphate adenylyltransferase: coaD (Kim5_CH02224).
5. Dephospho-CoA => CoA. ATP + Dephospho-CoA <=> ADP + CoA (R00130, EC 2.7.1.24). Catalysed by dephospho-CoA kinase: coaE (Kim5_CH00005).

Molybdenum cofactor biosynthesis, GTP => molybdenum cofactor (module M00880, complete in this genome)
1. GTP => (8S)-3',8-Cyclo-7,8-dihydroguanosine 5'-triphosphate. GTP + S-Adenosyl-L-methionine + Reduced acceptor <=> (8S)-3',8-Cyclo-7,8-dihydroguanosine 5'-triphosphate + 5'-Deoxyadenosine + L-Methionine + Acceptor (R09394, EC 4.1.99.22). Catalysed by GTP 3',8-cyclase: moaA (Kim5_CH02517).
2. (8S)-3',8-Cyclo-7,8-dihydroguanosine 5'-triphosphate => Precursor Z. (8S)-3',8-Cyclo-7,8-dihydroguanosine 5'-triphosphate + H2O <=> Precursor Z + Diphosphate (R11372, EC 4.6.1.17). Catalysed by cyclic pyranopterin monophosphate synthase: moaC (Kim5_CH02289).
3. Precursor Z => Molybdopterin. Precursor Z + 2 Thiocarboxy-[sulfur-carrier protein] <=> Molybdopterin + 2 Sulfur-carrier protein (R09395, EC 2.8.1.12). Catalysed by molybdopterin synthase catalytic subunit: moaE (Kim5_CH01603).
4. Molybdopterin => Adenylated molybdopterin. ATP + Molybdopterin <=> Diphosphate + Adenylated molybdopterin (R09726, EC 2.7.7.75). Catalysed by molybdopterin adenylyltransferase: moaB (Kim5_CH00991).
5. Adenylated molybdopterin => Molybdoenzyme molybdenum cofactor. Adenylated molybdopterin + Molybdate <=> Molybdoenzyme molybdenum cofactor + AMP + H2O (R09735, EC 2.10.1.1). Catalysed by molybdopterin molybdotransferase: moeA (Kim5_CH02290).

Adenine ribonucleotide biosynthesis, IMP => ADP,ATP (module M00049, complete in this genome)
1. IMP => N6-(1,2-Dicarboxyethyl)-AMP. GTP + IMP + L-Aspartate <=> GDP + Orthophosphate + N6-(1,2-Dicarboxyethyl)-AMP (R01135, EC 6.3.4.4). Catalysed by adenylosuccinate synthase: purA (Kim5_CH03618), Kim5_CH04286, Kim5_PA00012.
2. N6-(1,2-Dicarboxyethyl)-AMP => AMP. N6-(1,2-Dicarboxyethyl)-AMP <=> Fumarate + AMP (R01083, EC 4.3.2.2). Catalysed by adenylosuccinate lyase: purB (Kim5_CH02408).
3. AMP => ADP. ATP + AMP <=> 2 ADP (R00127, EC 2.7.4.3). Catalysed by adenylate kinase: adk (Kim5_CH01831).
4. ADP => ATP. ATP + NDP <=> ADP + Nucleoside triphosphate (R00331, EC 2.7.4.6). Catalysed by nucleoside-diphosphate kinase: ndk.

C1-unit interconversion, prokaryotes (module M00140, complete in this genome)
1. Tetrahydrofolate => 5,10-Methylenetetrahydrofolate. 5,10-Methylenetetrahydrofolate + Glycine + H2O <=> Tetrahydrofolate + L-Serine (R00945, EC 2.1.2.1). Catalysed by glycine hydroxymethyltransferase: glyA (Kim5_CH01637).
2. 5,10-Methylenetetrahydrofolate <=> 5,10-Methenyltetrahydrofolate. 5,10-Methylenetetrahydrofolate + NADP+ <=> 5,10-Methenyltetrahydrofolate + NADPH (R01220, EC 1.5.1.5). Catalysed by methylenetetrahydrofolate dehydrogenase (NADP+) / methenyltetrahydrofolate cyclohydrolase: folD (Kim5_CH00718).
3. 5,10-Methenyltetrahydrofolate <=> 10-Formyltetrahydrofolate. 5,10-Methenyltetrahydrofolate + H2O <=> 10-Formyltetrahydrofolate + H+ (R01655, EC 3.5.4.9). Catalysed by methylenetetrahydrofolate dehydrogenase (NADP+) / methenyltetrahydrofolate cyclohydrolase: folD.
4. 10-Formyltetrahydrofolate => Tetrahydrofolate. Tetrahydrofolate + Formate + ATP <=> ADP + Orthophosphate + 10-Formyltetrahydrofolate (R00943, EC 6.3.4.3). Catalysed by formate--tetrahydrofolate ligase: fhs (Kim5_CH03344).

Lipoic acid biosynthesis, plants and bacteria, octanoyl-ACP => dihydrolipoyl-E2/H (module M00881, complete in this genome)
1. Octanoyl-[acp] => [Lipoyl-carrier protein E2]-N6-octanoyl-L-lysine. Octanoyl-[acp] + Lipoyl-carrier protein E2 <=> [Lipoyl-carrier protein E2]-N6-octanoyl-L-lysine + Acyl-carrier protein (R12427, EC 2.3.1.181). Catalysed by lipoyl(octanoyl) transferase: lipB (Kim5_CH02358).
2. [Lipoyl-carrier protein E2]-N6-octanoyl-L-lysine => Enzyme N6-(dihydrolipoyl)lysine. [Lipoyl-carrier protein E2]-N6-octanoyl-L-lysine + [Fe-S] cluster scaffold protein carrying a [4Fe-4S]2+ cluster + 2 S-Adenosyl-L-methionine + 2 Reduced [2Fe-2S] ferredoxin + 8 H+ <=> Enzyme N6-(dihydrolipoyl)lysine + [Fe-S] cluster scaffold protein + 2 Hydrogen sulfide + 4 Fe2+ + 2 L-Methionine + 2 5'-Deoxyadenosine + 2 Oxidized [2Fe-2S] ferredoxin (R12423, EC 2.8.1.8). Catalysed by lipoyl synthase: lipA (Kim5_CH02098).
3. From the substrate of step 1: Octanoyl-[acp] => [Glycine cleavage system H]-N6-octanoyl-L-lysine. Octanoyl-[acp] + Glycine cleavage system H <=> [Glycine cleavage system H]-N6-octanoyl-L-lysine + Acyl-carrier protein (R12428, EC 2.3.1.181). Catalysed by lipoyl(octanoyl) transferase: lipB.
4. [Glycine cleavage system H]-N6-octanoyl-L-lysine => Dihydrolipoylprotein. [Glycine cleavage system H]-N6-octanoyl-L-lysine + [Fe-S] cluster scaffold protein carrying a [4Fe-4S]2+ cluster + 2 S-Adenosyl-L-methionine + 2 Reduced [2Fe-2S] ferredoxin + 8 H+ <=> Dihydrolipoylprotein + [Fe-S] cluster scaffold protein + 2 Hydrogen sulfide + 4 Fe2+ + 2 L-Methionine + 2 5'-Deoxyadenosine + 2 Oxidized [2Fe-2S] ferredoxin (R12424, EC 2.8.1.8). Catalysed by lipoyl synthase: lipA.

Glutathione biosynthesis, glutamate => glutathione (module M00118, complete in this genome)
1. L-Glutamate => gamma-L-Glutamyl-L-cysteine. ATP + L-Glutamate + L-Cysteine <=> ADP + Orthophosphate + gamma-L-Glutamyl-L-cysteine (R00894, EC 6.3.2.2). Catalysed by glutamate---cysteine ligase: gsh (Kim5_CH00920).
2. gamma-L-Glutamyl-L-cysteine => Glutathione. ATP + gamma-L-Glutamyl-L-cysteine + Glycine <=> ADP + Orthophosphate + Glutathione (R00497, EC 6.3.2.3). Catalysed by glutathione synthase: gshB (Kim5_CH00336).

Cobalamin biosynthesis, anaerobic, uroporphyrinogen III => sirohydrochlorin => cobyrinate a,c-diamide (module M00924, partly present)
1. Uroporphyrinogen III => Precorrin 2. Reaction R03194 (cysG, cobA), as in step 1 of module M00925.
2. Precorrin 2 => Sirohydrochlorin. Precorrin 2 + NAD+ <=> Sirohydrochlorin + NADH + H+ (R03947, EC 1.3.1.76). Catalysed by uroporphyrin-III C-methyltransferase / precorrin-2 dehydrogenase / sirohydrochlorin ferrochelatase: cysG.
3. Sirohydrochlorin => Cobalt-sirohydrochlorin. Reaction R05807. No gene is listed for this step.
4. Cobalt-sirohydrochlorin => Cobalt-factor III. Cobalt-sirohydrochlorin + S-Adenosyl-L-methionine <=> Cobalt-factor III + S-Adenosyl-L-homocysteine (R05808, EC 2.1.1.151). Catalysed by precorrin-2/cobalt-factor-2 C20-methyltransferase: cobI.
5. Cobalt-factor III => Cobalt-precorrin 4. S-Adenosyl-L-methionine + Cobalt-factor III + Reduced acceptor <=> S-Adenosyl-L-homocysteine + Cobalt-precorrin 4 + Acceptor (R11580, EC 2.1.1.272). Catalysed by precorrin-3B C17-methyltransferase / cobalt-factor III methyltransferase: cobJ.
6. Cobalt-precorrin 4 => Cobalt-precorrin 5A. Cobalt-precorrin 4 + S-Adenosyl-L-methionine <=> Cobalt-precorrin 5A + S-Adenosyl-L-homocysteine (R05810, EC 2.1.1.271). Catalysed by precorrin-4/cobalt-precorrin-4 C11-methyltransferase: cobM.
7. Cobalt-precorrin 5A => Cobalt-precorrin 5B. Cobalt-precorrin 5A + H2O <=> Cobalt-precorrin 5B + Acetaldehyde (R07772, EC 3.7.1.12). Catalysed by cobalt-precorrin 5A hydrolase: Kim5_CH02615.
8. Cobalt-precorrin 5B => Cobalt-precorrin 6. Reaction R07773. No gene is listed for this step.
9. Cobalt-precorrin 6 => Cobalt-dihydro-precorrin 6. Cobalt-precorrin 6 + NADH + H+ <=> Cobalt-dihydro-precorrin 6 + NAD+ (R05812, EC 1.3.1.106). Catalysed by precorrin-6A/cobalt-precorrin-6A reductase: cobK.
10. Cobalt-dihydro-precorrin 6 => Cobalt-precorrin 7. Cobalt-dihydro-precorrin 6 + S-Adenosyl-L-methionine <=> Cobalt-precorrin 7 + S-Adenosyl-L-homocysteine + CO2 (R07774, EC 2.1.1.196). Catalysed by precorrin-6B C5,15-methyltransferase / cobalt-precorrin-6B C5,C15-methyltransferase: cobL.
11. Cobalt-precorrin 7 => Cobalt-precorrin 8. Cobalt-precorrin 7 + S-Adenosyl-L-methionine <=> Cobalt-precorrin 8 + S-Adenosyl-L-homocysteine (R07775, EC 2.1.1.289). Catalysed by precorrin-6B C5,15-methyltransferase / cobalt-precorrin-6B C5,C15-methyltransferase: cobL.
12. Cobalt-precorrin 8 <=> Cobyrinate (R05814, EC 5.4.99.60). Catalysed by precorrin-8X/cobalt-precorrin-8 methylmutase: cobH.
13. Cobyrinate => Cob(II)yrinate a,c diamide. Cobyrinate + 2 L-Glutamine + 2 ATP + 2 H2O <=> Cob(II)yrinate a,c diamide + 2 L-Glutamate + 2 ADP + 2 Orthophosphate (R05815, EC 6.3.5.11). Catalysed by cobyrinic acid a,c-diamide synthase: cobB.

Heme biosynthesis, plants and bacteria, glutamate => heme (module M00121, partly present)
1. L-Glutamate => L-Glutamyl-tRNA(Glu). tRNA(Glu) + L-Glutamate + ATP <=> L-Glutamyl-tRNA(Glu) + Diphosphate + AMP (R05578, EC 6.1.1.17). Catalysed by glutamyl-tRNA synthetase: gltX (Kim5_CH04019).
2. L-Glutamyl-tRNA(Glu) => (S)-4-Amino-5-oxopentanoate. Reaction R04109. No gene is listed for this step.
3. (S)-4-Amino-5-oxopentanoate => 5-Aminolevulinate. 5-Aminolevulinate <=> (S)-4-Amino-5-oxopentanoate (R02272, EC 5.4.3.8). Catalysed by glutamate-1-semialdehyde 2,1-aminomutase: hemL (Kim5_PD00249).
4. 5-Aminolevulinate => Porphobilinogen. 2 5-Aminolevulinate <=> Porphobilinogen + 2 H2O (R00036, EC 4.2.1.24). Catalysed by porphobilinogen synthase: hemB (Kim5_CH01633).
5. Porphobilinogen => Hydroxymethylbilane. 4 Porphobilinogen + H2O <=> Hydroxymethylbilane + 4 Ammonia (R00084, EC 2.5.1.61). Catalysed by hydroxymethylbilane synthase: hemC (Kim5_CH04264).
6. Hydroxymethylbilane => Uroporphyrinogen III. Hydroxymethylbilane <=> Uroporphyrinogen III + H2O (R03165, EC 4.2.1.75). Catalysed by uroporphyrinogen-III synthase: hemD (Kim5_CH04265).
7. Uroporphyrinogen III => Coproporphyrinogen III. Uroporphyrinogen III <=> Coproporphyrinogen III + 4 CO2 (R03197, EC 4.1.1.37). Catalysed by uroporphyrinogen decarboxylase: hemE (Kim5_CH04492).
8. Coproporphyrinogen III => Protoporphyrinogen IX. Coproporphyrinogen III + Oxygen <=> Protoporphyrinogen IX + 2 CO2 + 2 H2O (R03220, EC 1.3.3.3). Catalysed by coproporphyrinogen III oxidase: hemF (Kim5_CH03311). Alternatively: Coproporphyrinogen III + 2 S-Adenosyl-L-methionine <=> Protoporphyrinogen IX + 2 CO2 + 2 L-Methionine + 2 5'-Deoxyadenosine (R06895, EC 1.3.98.3). Catalysed by oxygen-independent coproporphyrinogen III oxidase: hemN-1 (Kim5_PA00385), hemN-2 (Kim5_PA00439).
9. Protoporphyrinogen IX => Protoporphyrin. Protoporphyrinogen IX + 3 Acceptor <=> Protoporphyrin + 3 Reduced acceptor (R12605, EC 1.3.99.-). Catalysed by protoporphyrinogen IX oxidase: Kim5_CH04491.
10. Protoporphyrin => Heme. Protoporphyrin + Fe2+ <=> Heme + 2 H+ (R00310, EC 4.98.1.1). Catalysed by protoporphyrin/coproporphyrin ferrochelatase: hemH (Kim5_CH03898).

Cobalamin biosynthesis, cobyrinate a,c-diamide => cobalamin (module M00122, partly present)
1. Cob(II)yrinate a,c diamide => Adenosyl cobyrinate a,c diamide. 2 ATP + 2 Cob(II)yrinate a,c diamide + [Reduced NADPH---hemoprotein reductase] <=> 2 Triphosphate + 2 Adenosyl cobyrinate a,c diamide + [Oxidized NADPH---hemoprotein reductase] (R12184, EC 2.5.1.17). Catalysed by cob(I)alamin adenosyltransferase: Kim5_CH04138; cob(I)alamin adenosyltransferase: cobO (Kim5_CH02617).
2. Adenosyl cobyrinate a,c diamide => Adenosyl cobyrinate hexaamide. Adenosyl cobyrinate a,c diamide + 4 L-Glutamine + 4 ATP + 4 H2O <=> Adenosyl cobyrinate hexaamide + 4 L-Glutamate + 4 Orthophosphate + 4 ADP (R05225, EC 6.3.5.10). Catalysed by adenosylcobyric acid synthase: cobQ (Kim5_CH02624).
3. Adenosyl cobyrinate hexaamide => Adenosyl cobinamide. ATP + Adenosyl cobyrinate hexaamide + (R)-1-Aminopropan-2-ol <=> ADP + Orthophosphate + Adenosyl cobinamide (R07302, EC 6.3.1.10). Catalysed by cobalamin biosynthesis protein CobC: cobC (Kim5_CH02610); adenosylcobinamide-phosphate synthase: cobD (Kim5_CH02609).
4. Adenosyl cobinamide => Adenosyl cobinamide phosphate. Adenosyl cobinamide + ATP <=> Adenosyl cobinamide phosphate + ADP (R05221, EC 2.7.1.156). Catalysed by adenosylcobinamide kinase / adenosylcobinamide-phosphate guanylyltransferase: cobP (Kim5_CH02620). Alternatively: Adenosyl cobinamide + GTP <=> Adenosyl cobinamide phosphate + GDP (R06558, EC 2.7.1.156). Catalysed by adenosylcobinamide kinase / adenosylcobinamide-phosphate guanylyltransferase: cobP.
  Alternative to steps 3-4: Adenosyl cobyrinate hexaamide => Adenosyl cobinamide phosphate. Adenosyl cobyrinate hexaamide + D-1-Aminopropan-2-ol O-phosphate + ATP <=> Adenosyl cobinamide phosphate + ADP + Orthophosphate (R06529, EC 6.3.1.10). Catalysed by cobalamin biosynthesis protein CobC: cobC; adenosylcobinamide-phosphate synthase: cobD.
5. Adenosyl cobinamide phosphate => Adenosine-GDP-cobinamide. Adenosyl cobinamide phosphate + GTP <=> Adenosine-GDP-cobinamide + Diphosphate (R05222, EC 2.7.7.62). Catalysed by adenosylcobinamide kinase / adenosylcobinamide-phosphate guanylyltransferase: cobP.
6. New starting compound: Dimethylbenzimidazole => N1-(5-Phospho-alpha-D-ribosyl)-5,6-dimethylbenzimidazole. Nicotinate D-ribonucleotide + Dimethylbenzimidazole <=> Nicotinate + N1-(5-Phospho-alpha-D-ribosyl)-5,6-dimethylbenzimidazole + H+ (R04148, EC 2.4.2.21). Catalysed by nicotinate-nucleotide--dimethylbenzimidazole phosphoribosyltransferase: cobT (Kim5_CH02573).
7. N1-(5-Phospho-alpha-D-ribosyl)-5,6-dimethylbenzimidazole => alpha-Ribazole. Reaction R04594. No gene is listed for this step.
8. Adenosine-GDP-cobinamide + alpha-Ribazole => Cobamide coenzyme. Cobamide coenzyme + GMP <=> Adenosine-GDP-cobinamide + alpha-Ribazole (R05223, EC 2.7.8.26). Catalysed by adenosylcobinamide-GDP ribazoletransferase: cobS (Kim5_CH02574).

Riboflavin biosynthesis, plants and bacteria, GTP => riboflavin/FMN/FAD (module M00125, partly present)
1. GTP => 2,5-Diamino-6-(5-phospho-D-ribosylamino)pyrimidin-4(3H)-one. GTP + 4 H2O <=> Formate + 2,5-Diamino-6-(5-phospho-D-ribosylamino)pyrimidin-4(3H)-one + 2 Orthophosphate (R00425, EC 3.5.4.25). Catalysed by 3,4-dihydroxy 2-butanone 4-phosphate synthase / GTP cyclohydrolase II: ribBA-1 (Kim5_CH01049), ribBA-2 (Kim5_PA00192).
2. 2,5-Diamino-6-(5-phospho-D-ribosylamino)pyrimidin-4(3H)-one => 5-Amino-6-(5'-phosphoribosylamino)uracil. 2,5-Diamino-6-(5-phospho-D-ribosylamino)pyrimidin-4(3H)-one + H2O <=> 5-Amino-6-(5'-phosphoribosylamino)uracil + Ammonia (R03459, EC 3.5.4.26). Catalysed by diaminohydroxyphosphoribosylaminopyrimidine deaminase / 5-amino-6-(5-phosphoribosylamino)uracil reductase: Kim5_CH01639.
3. 5-Amino-6-(5'-phosphoribosylamino)uracil => 5-Amino-6-(5'-phospho-D-ribitylamino)uracil. 5-Amino-6-(5'-phospho-D-ribitylamino)uracil + NADP+ <=> 5-Amino-6-(5'-phosphoribosylamino)uracil + NADPH + H+ (R03458, EC 1.1.1.193). Catalysed by diaminohydroxyphosphoribosylaminopyrimidine deaminase / 5-amino-6-(5-phosphoribosylamino)uracil reductase: Kim5_CH01639.
4. 5-Amino-6-(5'-phospho-D-ribitylamino)uracil => 5-Amino-6-(1-D-ribitylamino)uracil. Reaction R07280. No gene is listed for this step.
5. New starting compound: D-Ribulose 5-phosphate => L-3,4-Dihydroxybutan-2-one 4-phosphate. D-Ribulose 5-phosphate <=> L-3,4-Dihydroxybutan-2-one 4-phosphate + Formate (R07281, EC 4.1.99.12). Catalysed by 3,4-dihydroxy 2-butanone 4-phosphate synthase / GTP cyclohydrolase II: ribBA-1, ribBA-2.
6. 5-Amino-6-(1-D-ribitylamino)uracil + L-3,4-Dihydroxybutan-2-one 4-phosphate => 6,7-Dimethyl-8-(D-ribityl)lumazine. 5-Amino-6-(1-D-ribitylamino)uracil + L-3,4-Dihydroxybutan-2-one 4-phosphate <=> 6,7-Dimethyl-8-(D-ribityl)lumazine + 2 H2O + Orthophosphate (R04457, EC 2.5.1.78). Catalysed by 6,7-dimethyl-8-ribityllumazine synthase: ribH-1 (Kim5_CH01656), ribH-2 (Kim5_CH02841).
7. 6,7-Dimethyl-8-(D-ribityl)lumazine => Riboflavin. 2 6,7-Dimethyl-8-(D-ribityl)lumazine <=> Riboflavin + 5-Amino-6-(1-D-ribitylamino)uracil (R00066, EC 2.5.1.9). Catalysed by riboflavin synthase: ribE (Kim5_CH01640).
8. Riboflavin => FMN. ATP + Riboflavin <=> ADP + FMN (R00549, EC 2.7.1.26). Catalysed by riboflavin kinase / FMN adenylyltransferase: ribF (Kim5_CH00946).
9. FMN => FAD. ATP + FMN <=> Diphosphate + FAD (R00161, EC 2.7.7.2). Catalysed by riboflavin kinase / FMN adenylyltransferase: ribF.

Pimeloyl-ACP biosynthesis, BioC-BioH pathway, malonyl-ACP => pimeloyl-ACP (module M00572, partly present)
1. Malonyl-[acyl-carrier protein] => Malonyl-[acp] methyl ester. Reaction R09543. No gene is listed for this step.
2. Malonyl-[acp] methyl ester => 3-Ketoglutaryl-[acp] methyl ester. Malonyl-[acp] methyl ester + Malonyl-[acyl-carrier protein] <=> 3-Ketoglutaryl-[acp] methyl ester + CO2 + Acyl-carrier protein (R10115, EC 2.3.1.179, 2.3.1.41). Catalysed by 3-oxoacyl-[acyl-carrier-protein] synthase I: fabB (Kim5_CH00122), Kim5_PC00558; 3-oxoacyl-[acyl-carrier-protein] synthase II: fabF-1 (Kim5_CH01579), fabF-2 (Kim5_CH02231), fabF-3 (Kim5_CH02602), Kim5_CH02603.
3. 3-Ketoglutaryl-[acp] methyl ester => 3-Hydroxyglutaryl-[acp] methyl ester. 3-Ketoglutaryl-[acp] methyl ester + NADPH + H+ <=> 3-Hydroxyglutaryl-[acp] methyl ester + NADP+ (R10116, EC 1.1.1.100). Catalysed by 3-oxoacyl-[acyl-carrier protein] reductase: Kim5_CH01226, Kim5_CH01474, nodG (Kim5_CH01577), Kim5_CH02958, Kim5_CH03627, Kim5_CH04221, Kim5_PB00199, fabG-3 (Kim5_PD00204), fabG-4 (Kim5_PD00251).
4. 3-Hydroxyglutaryl-[acp] methyl ester => Enoylglutaryl-[acp] methyl ester. 3-Hydroxyglutaryl-[acp] methyl ester <=> Enoylglutaryl-[acp] methyl ester + H2O (R10117, EC 4.2.1.59). Catalysed by 3-hydroxyacyl-[acyl-carrier-protein] dehydratase: fabZ (Kim5_CH02078), Kim5_CH02604.
